SRR9220558.asm1 (Gibbons-Lab/2021_microbiome_course_data): Lipids
Organism: an organism or community that the file does not name
7 reactions and 11 genes.
The model file names no subsystems; reactions are grouped by the subsystem or pathway that their identifiers have in BiGG, VMH, KEGG or MetaCyc, so a group may be only a fragment of its pathway.

1. Acetyl CoA C acyltransferase  decanoyl CoA, EC 2.3.1.16
   Acetyl-CoA + Decanoyl CoA ⇌ 3-Oxododecanoyl-CoA + CoA  (cytosol)
   Genes: k141_223_6

2. Acetyl CoA C acyltransferase  dodecanoyl CoA
   Acetyl-CoA + Dodecanoyl CoA n C120CoA ⇌ 3-Oxotetradecanoyl-CoA + CoA  (cytosol)
   Genes: k141_223_6

3. Acyl CoA dehydrogenase  decanoyl CoA, EC 1.3.99.3
   Decanoyl CoA + NAD+ ⇌ Trans-Dec-2-enoyl-CoA + H+ + NADH  (cytosol)
   Genes: k141_240_158

4. Acyl CoA dehydrogenase  dodecanoyl CoA
   Dodecanoyl CoA n C120CoA + NAD+ ⇌ H+ + NADH + Trans Dodec 2 enoyl CoA  (cytosol)
   Genes: k141_240_158

5. 3 hydroxyacyl CoA dehydratase  3 hydroxydodecanoyl CoA, EC 4.2.1.17, 4.2.1.74
   (S)-3-Hydroxydodecanoyl-CoA ⇌ H2O + Trans Dodec 2 enoyl CoA  (cytosol)
   Genes: k141_145_65

6. Acyl-CoA dehydrogenase (hexadecanoyl-CoA)
   NAD+ + Palmitoyl-CoA (n-C16:0CoA) ⇌ H+ + Trans-Hexadec-2-enoyl-CoA + NADH  (cytosol)
   Genes: k141_240_158 or k141_256_6

7. B-ketoacyl synthetase (n-C14:0), EC 2.3.1.41
   Acetyl-CoA + 17 H+ + 6 Malonyl CoA + 12 NADPH → 6 CO2 + 7 CoA + 5 H2O + 12 NADP+ + Tetradecanoate (n-C14:0)  (cytosol)
   Genes: (k141_191_1 and k141_191_3 and k141_191_4 and k141_191_5 and k141_24_110) or (k141_191_1 and k141_191_3 and k141_191_4 and k141_191_5 and k141_240_22 and k141_269_8)